Pathway: Dioxin degradation - Escherichia coli O55:H7 RM12579 (EPEC)
KEGG pathway elr00621
Organism: Escherichia coli O55:H7 RM12579 (EPEC) (Prokaryotes > Bacteria > Enterobacteria > Escherichia)
Projected from a reference pathway through KEGG orthologs, so not all of it need apply to this organism.
Only part of this genome's gene assignments is listed here.
Class: Metabolism > Xenobiotics biodegradation and metabolism

Reactions:
  2-Hydroxy-2,4-pentadienoate => 4-Hydroxy-2-oxopentanoate. 2-Hydroxy-2,4-pentadienoate + H2O <=> 4-Hydroxy-2-oxopentanoate (R02601, EC 4.2.1.80). Catalysed by 2-keto-4-pentenoate hydratase: mhpD (ECO55CA74_02225).
  4-Hydroxy-2-oxopentanoate => Pyruvate + Acetaldehyde. Acetaldehyde + Pyruvate <=> 4-Hydroxy-2-oxopentanoate (R00750, EC 4.1.3.39). Catalysed by 4-hydroxy 2-oxovalerate aldolase: ECO55CA74_02235.
  Acetaldehyde => Acetyl-CoA. Acetaldehyde + CoA + NAD+ <=> Acetyl-CoA + NADH + H+ (R00228, EC 1.2.1.10). Catalysed by acetaldehyde dehydrogenase: ECO55CA74_02230.
  2-Hydroxymuconate <=> gamma-Oxalocrotonate (R03966, EC 5.3.2.6). Catalysed by 4-oxalocrotonate tautomerase: ECO55CA74_08920.
